One subsystem of AGORA2 Staphylococcus epidermidis NIHLM070, a genome-scale metabolic model of Staphylococcus epidermidis NIHLM070, version 2.01: 159 reactions and 23 genes (part 1 of 2).

1. anteisoheptadecanoyl-UDP-glucosyltransferase (monoglucosyl)
   1,2-Dianteisoheptadecanoyl-sn-glycerol + UDPglucose <=> H+ + Monoglucosyl-1,2 dianteisoheptadecanoylglycerol + UDP  (cytosol)
   Genes: Staphylococcus_epidermidis_NIHLM070__.RAST.CDS.586
   MetaNetX MNXR80529

2. anteisoheptadecanoyl-UDP-glucosyltransferase (diglucosyl)
   Monoglucosyl-1,2 dianteisoheptadecanoylglycerol + UDPglucose <=> Diglucosyl-1,2 dianteisoheptadecanoylglycerol + H+ + UDP  (cytosol)
   Genes: Staphylococcus_epidermidis_NIHLM070__.RAST.CDS.586
   MetaNetX MNXR80520

3. 14-methyl-hexa-decanoyl-ACP[acyl-carrier-protein] transferase, EC 2.3.1.180
   14-methyl-hexa-decanoyl-ACP + CoA <=> acyl carrier protein + fa12coa,Anteiso-C17:0 CoA Anteisoheptadecanoyl-CoA  (cytosol)
   Genes: Staphylococcus_epidermidis_NIHLM070__.RAST.CDS.332
   MetaNetX MNXR53361

4. 2-methylbutanoyl-CoA[acyl-carrier-protein] transferase, EC 2.3.1.180
   2-methylbutanoyl-CoA(4-) + acyl carrier protein <=> 2-methylbutanoyl-ACP,2-methylbutyryl-ACP + CoA  (cytosol)
   Genes: Staphylococcus_epidermidis_NIHLM070__.RAST.CDS.332
   MetaNetX MNXR53357

5. 12-methyl-tetra-decanoyl-ACP[acyl-carrier-protein] transferase, EC 2.3.1.180
   12-methyl-tetra-decanoyl-ACP + CoA <=> acyl carrier protein + fa4coa,Anteiso-C15:0 CoA Anteisopentadecanoyl-CoA  (cytosol)
   Genes: Staphylococcus_epidermidis_NIHLM070__.RAST.CDS.332
   MetaNetX MNXR53360

6. 2-methylpropionyl-CoA[acyl-carrier-protein] transferase, EC 2.3.1.180
   acyl carrier protein + isobutyryl-CoA(4-) <=> 2-methylpropionyl-ACP,isobutyryl-ACP + CoA  (cytosol)
   Genes: Staphylococcus_epidermidis_NIHLM070__.RAST.CDS.332
   MetaNetX MNXR53359

7. 14-methyl-pentadecanoyl-ACP[acyl-carrier-protein] transferase, EC 2.3.1.180
   14-methyl-pentadecanoyl-ACP + CoA <=> acyl carrier protein + fa6coa,Iso-C16:0 CoA Isohexadecanoyl-CoA  (cytosol)
   Genes: Staphylococcus_epidermidis_NIHLM070__.RAST.CDS.332
   MetaNetX MNXR53365

8. 15-methyl-hexa-decanoyl-ACP[acyl-carrier-protein] transferase, EC 2.3.1.180
   15-methyl-hexa-decanoyl-ACP + CoA <=> acyl carrier protein + fa11coa, Iso-C17:0 CoA Isoheptadecanoyl-CoA  (cytosol)
   Genes: Staphylococcus_epidermidis_NIHLM070__.RAST.CDS.332
   MetaNetX MNXR53363

9. 13-methyl-tetra-decanoyl-ACP[acyl-carrier-protein] transferase, EC 2.3.1.180
   13-methyl-tetra-decanoyl-ACP + CoA <=> acyl carrier protein + fa3coa,Iso-C15:0 CoA Isopentadecanoyl-CoA  (cytosol)
   Genes: Staphylococcus_epidermidis_NIHLM070__.RAST.CDS.332
   MetaNetX MNXR53362

10. 12-methyl-tridecanoyl-ACP[acyl-carrier-protein] transferase, EC 2.3.1.180
   12-methyl-tridecanoyl-ACP + CoA <=> acyl carrier protein + fa1coa,Iso-C14:0 CoA Isotetradecanoyl-CoA  (cytosol)
   Genes: Staphylococcus_epidermidis_NIHLM070__.RAST.CDS.332
   MetaNetX MNXR53364

11. 3-methylbutanoyl-CoA[acyl-carrier-protein] transferase, EC 2.3.1.180
   acyl carrier protein + Isovaleryl-CoA <=> 3-methylbutanoyl-ACP,isovaleryl-ACP + CoA  (cytosol)
   Genes: Staphylococcus_epidermidis_NIHLM070__.RAST.CDS.332
   MetaNetX MNXR53358

12. hexadecanoyl-ACP[acyl-carrier-protein] transferase, EC 2.3.1.180
   CoA + Palmitoyl-ACP (n-C16:0ACP) <=> acyl carrier protein + Palmitoyl-CoA (n-C16:0CoA)  (cytosol)
   Genes: Staphylococcus_epidermidis_NIHLM070__.RAST.CDS.332
   MetaNetX MNXR78083

13. stearyl-ACP[acyl-carrier-protein] transferase, EC 2.3.1.180
   CoA + Octadecanoyl-ACP (n-C18:0ACP) <=> acyl carrier protein + Stearoyl-CoA (n-C18:0CoA)  (cytosol)
   Genes: Staphylococcus_epidermidis_NIHLM070__.RAST.CDS.332
   MetaNetX MNXR53368

14. tetradecanoyl-ACP[acyl-carrier-protein] transferase, EC 2.3.1.180
   CoA + Myristoyl-ACP (n-C14:0ACP) <=> acyl carrier protein + Tetradecanoyl-CoA (n-C14:0CoA)  (cytosol)
   Genes: Staphylococcus_epidermidis_NIHLM070__.RAST.CDS.332
   MetaNetX MNXR53366

15. myristoyl-1-acylglycerol-3-phosphate O-acyltransferase, EC 2.3.1.51
   1-tetradecanoyl-sn-glycerol 3-phosphate + Tetradecanoyl-CoA (n-C14:0CoA) => CoA + 1,2-ditetradecanoyl-sn-glycerol 3-phosphate  (cytosol)
   Genes: Staphylococcus_epidermidis_NIHLM070__.RAST.CDS.1025
   MetaNetX MNXR94333

16. CDP-diacylglycerol synthetase (n-C14:0), EC 2.7.7.41
   CTP + H+ + 1,2-ditetradecanoyl-sn-glycerol 3-phosphate => CDP-1,2-ditetradecanoylglycerol + Diphosphate  (cytosol)
   Genes: Staphylococcus_epidermidis_NIHLM070__.RAST.CDS.368
   MetaNetX MNXR82152

17. Phosphatidylglycerol synthase (n-C14:0), EC 2.7.8.5
   CDP-1,2-ditetradecanoylglycerol + Glycerol 3-phosphate => CMP + H+ + Phosphatidylglycerophosphate (ditetradecanoyl, n-C14:0)  (cytosol)
   Genes: Staphylococcus_epidermidis_NIHLM070__.RAST.CDS.392
   MetaNetX MNXR69693

18. stearoyl-1-acylglycerol-3-phosphate O-acyltransferase, EC 2.3.1.51
   1-octadecanoyl-sn-glycerol 3-phosphate + Stearoyl-CoA (n-C18:0CoA) => CoA + 1,2-dioctadecanoyl-sn-glycerol 3-phosphate  (cytosol)
   Genes: Staphylococcus_epidermidis_NIHLM070__.RAST.CDS.1025
   MetaNetX MNXR94334

19. CDP-diacylglycerol synthetase (n-C18:0), EC 2.7.7.41
   CTP + H+ + 1,2-dioctadecanoyl-sn-glycerol 3-phosphate => CDP-1,2-dioctadecanoylglycerol + Diphosphate  (cytosol)
   Genes: Staphylococcus_epidermidis_NIHLM070__.RAST.CDS.368
   MetaNetX MNXR82154

20. Phosphatidylglycerol synthase (n-C18:0), EC 2.7.8.5
   CDP-1,2-dioctadecanoylglycerol + Glycerol 3-phosphate => CMP + H+ + Phosphatidylglycerophosphate (dioctadecanoyl, n-C18:0)  (cytosol)
   Genes: Staphylococcus_epidermidis_NIHLM070__.RAST.CDS.392
   MetaNetX MNXR69698

21. phosphatidylglycerol phosphate phosphatase (n-C18:0), EC 3.1.3.27
   H2O + Phosphatidylglycerophosphate (dioctadecanoyl, n-C18:0) => Phosphatidylglycerol (dioctadecanoyl, n-C18:0) + phosphate  (cytosol)
   MetaNetX MNXR69686

22. stearoyl-cardiolipin synthase, EC 2.7.8.-
   2 Phosphatidylglycerol (dioctadecanoyl, n-C18:0) <=> cardiolipin (tetraoctadecanoyl, n-C18:0) + Glycerol  (cytosol)
   Genes: Staphylococcus_epidermidis_NIHLM070__.RAST.CDS.2400 or Staphylococcus_epidermidis_NIHLM070__.RAST.CDS.475
   MetaNetX MNXR80555

23. myristoyl-cardiolipin synthase, EC 2.7.8.-
   2 Phosphatidylglycerol (ditetradecanoyl, n-C14:0) <=> cardiolipin (tetratetradecanoyl, n-C14:0) + Glycerol  (cytosol)
   Genes: Staphylococcus_epidermidis_NIHLM070__.RAST.CDS.475 or Staphylococcus_epidermidis_NIHLM070__.RAST.CDS.2400
   MetaNetX MNXR94338

24. palmitoyl-cardiolipin synthase, EC 2.7.8.-
   2 Phosphatidylglycerol (dihexadecanoyl, n-C16:0) <=> cardiolipin (tetrahexadecanoyl, n-C16:0) + Glycerol  (cytosol)
   Genes: Staphylococcus_epidermidis_NIHLM070__.RAST.CDS.2400 or Staphylococcus_epidermidis_NIHLM070__.RAST.CDS.475
   MetaNetX MNXR80553

25. anteisopentadecanoyl-cardiolipin synthase, EC 2.7.8.-
   2 Phosphatidylglycerol (12-methyl-tetradecanoyl, anteiso-C15) <=> cardiolipin (12-methyl-tetradecanoyl, anteiso-C15) + Glycerol  (cytosol)
   Genes: Staphylococcus_epidermidis_NIHLM070__.RAST.CDS.475 or Staphylococcus_epidermidis_NIHLM070__.RAST.CDS.2400
   MetaNetX MNXR80560

26. anteisoheptadecanoyl-cardiolipin synthase, EC 2.7.8.-
   2 Phosphatidylglycerol (14-methyl-hexadecanoyl, anteiso-C17) <=> cardiolipin (14-methyl-hexadecanoyl, anteiso-C17) + Glycerol  (cytosol)
   Genes: Staphylococcus_epidermidis_NIHLM070__.RAST.CDS.475 or Staphylococcus_epidermidis_NIHLM070__.RAST.CDS.2400
   MetaNetX MNXR80557

27. isotetradecanoyl-cardiolipin synthase, EC 2.7.8.-
   2 Phosphatidylglycerol (12-methyltridecanoyl, iso-C14) <=> cardiolipin (12-methyl-tridecanoyl, iso-C14) + Glycerol  (cytosol)
   Genes: Staphylococcus_epidermidis_NIHLM070__.RAST.CDS.2400 or Staphylococcus_epidermidis_NIHLM070__.RAST.CDS.475
   MetaNetX MNXR80558

28. isopentadecanoyl-cardiolipin synthase, EC 2.7.8.-
   2 Phosphatidylglycerol (13-methyltetradecanoyl, iso-C15) <=> cardiolipin (13-methyl-tetradecanoyl, iso-C15) + Glycerol  (cytosol)
   Genes: Staphylococcus_epidermidis_NIHLM070__.RAST.CDS.475 or Staphylococcus_epidermidis_NIHLM070__.RAST.CDS.2400
   MetaNetX MNXR80559

29. isohexadecanoyl-cardiolipin synthase, EC 2.7.8.-
   2 Phosphatidylglycerol (14-methylpentadecanoyl, iso-C16) <=> cardiolipin (14-methyl-pentadecanoyl, iso-C16) + Glycerol  (cytosol)
   Genes: Staphylococcus_epidermidis_NIHLM070__.RAST.CDS.2400 or Staphylococcus_epidermidis_NIHLM070__.RAST.CDS.475
   MetaNetX MNXR80561

30. isoheptadecanoyl-cardiolipin synthase, EC 2.7.8.-
   2 Phosphatidylglycerol (15-methyl-hexadecanoyl, iso-C17) <=> cardiolipin (15-methyl-hexadecanoyl, iso-C17) + Glycerol  (cytosol)
   Genes: Staphylococcus_epidermidis_NIHLM070__.RAST.CDS.475 or Staphylococcus_epidermidis_NIHLM070__.RAST.CDS.2400
   MetaNetX MNXR80556

31. Glycerol dehydrogenase, EC 1.1.1.6
   Glycerol + NAD+ => glycerone + H+ + NADH  (cytosol)
   Genes: Staphylococcus_epidermidis_NIHLM070__.RAST.CDS.1783
   MetaNetX MNXR69172

32. Glycerol Kinase, EC 2.7.1.30
   ATP + Glycerol => ADP + Glycerol 3-phosphate + H+  (cytosol)
   Genes: Staphylococcus_epidermidis_NIHLM070__.RAST.CDS.410
   Rhea 21647; KEGG R00847; MetaNetX MNXR100348

33. glycerol-3-phosphate acyltransferase (C12:0), EC 2.3.1.15
   Dodecanoyl-ACP (n-C12:0ACP) + Glycerol 3-phosphate => 1-acyl-sn-glycerol 3-phosphate(2-) + acyl carrier protein  (cytosol)
   Genes: Staphylococcus_epidermidis_NIHLM070__.RAST.CDS.513 and Staphylococcus_epidermidis_NIHLM070__.RAST.CDS.331
   MetaNetX MNXR55513

34. 1-tetradecanoyl-sn-glycerol 3-phosphate O-acyltransferase (n-C12:0), EC 2.3.1.51
   1-acyl-sn-glycerol 3-phosphate(2-) + Dodecanoyl-ACP (n-C12:0ACP) => acyl carrier protein + 1,2-didodecanoyl-sn-glycerol 3-phosphate  (cytosol)
   Genes: Staphylococcus_epidermidis_NIHLM070__.RAST.CDS.1025
   MetaNetX MNXR68311

35. CDP-diacylglycerol synthetase (n-C12:0), EC 2.7.7.41
   CTP + H+ + 1,2-didodecanoyl-sn-glycerol 3-phosphate => CDP-1,2-didodecanoylglycerol + Diphosphate  (cytosol)
   Genes: Staphylococcus_epidermidis_NIHLM070__.RAST.CDS.368
   MetaNetX MNXR68647

36. Phosphatidylglycerol synthase (n-C12:0), EC 2.7.8.5
   CDP-1,2-didodecanoylglycerol + Glycerol 3-phosphate => CMP + H+ + Phosphatidylglycerophosphate (didodecanoyl, n-C12:0)  (cytosol)
   Genes: Staphylococcus_epidermidis_NIHLM070__.RAST.CDS.392
   MetaNetX MNXR69692

37. Lysophospholipase L1 (2-acylglycerophosphotidate, n-C12:0), EC 3.1.1.5
   1-acyl-sn-glycerol 3-phosphate(2-) + H2O => laurate + Glycerol 3-phosphate + H+  (cytosol)
   Genes: Staphylococcus_epidermidis_NIHLM070__.RAST.CDS.412 or Staphylococcus_epidermidis_NIHLM070__.RAST.CDS.1060
   MetaNetX MNXR3269

38. glycerol-3-phosphate acyltransferase (C14:0), EC 2.3.1.15
   Glycerol 3-phosphate + Myristoyl-ACP (n-C14:0ACP) => 1-tetradecanoyl-sn-glycerol 3-phosphate + acyl carrier protein  (cytosol)
   Genes: Staphylococcus_epidermidis_NIHLM070__.RAST.CDS.513 and Staphylococcus_epidermidis_NIHLM070__.RAST.CDS.331
   MetaNetX MNXR69065

39. 1-tetradecanoyl-sn-glycerol 3-phosphate O-acyltransferase (n-C14:0), EC 2.3.1.51
   1-tetradecanoyl-sn-glycerol 3-phosphate + Myristoyl-ACP (n-C14:0ACP) => acyl carrier protein + 1,2-ditetradecanoyl-sn-glycerol 3-phosphate  (cytosol)
   Genes: Staphylococcus_epidermidis_NIHLM070__.RAST.CDS.1025
   MetaNetX MNXR81582

40. Lysophospholipase L1 (2-acylglycerophosphotidate, n-C14:0), EC 3.1.1.5
   1-tetradecanoyl-sn-glycerol 3-phosphate + H2O => Glycerol 3-phosphate + H+ + tetradecanoate (n-C14:0)  (cytosol)
   Genes: Staphylococcus_epidermidis_NIHLM070__.RAST.CDS.1060 or Staphylococcus_epidermidis_NIHLM070__.RAST.CDS.412
   MetaNetX MNXR3270

41. glycerol-3-phosphate acyltransferase (C14:1), EC 2.3.1.15
   Glycerol 3-phosphate + cis-tetradec-7-enoyl-[acyl-carrier protein] (n-C14:1) => 1-tetradec-7-enoyl-sn-glycerol 3-phosphate + acyl carrier protein  (cytosol)
   Genes: Staphylococcus_epidermidis_NIHLM070__.RAST.CDS.513 and Staphylococcus_epidermidis_NIHLM070__.RAST.CDS.331
   MetaNetX MNXR69066

42. 1-tetradec-7-enoyl-sn-glycerol 3-phosphate O-acyltransferase (n-C14:1), EC 2.3.1.51
   1-tetradec-7-enoyl-sn-glycerol 3-phosphate + cis-tetradec-7-enoyl-[acyl-carrier protein] (n-C14:1) => acyl carrier protein + 1,2-ditetradec-7-enoyl-sn-glycerol 3-phosphate  (cytosol)
   Genes: Staphylococcus_epidermidis_NIHLM070__.RAST.CDS.1025
   MetaNetX MNXR68313

43. CDP-diacylglycerol synthetase (n-C14:1), EC 2.7.7.41
   CTP + H+ + 1,2-ditetradec-7-enoyl-sn-glycerol 3-phosphate => CDP-1,2-ditetradec-7-enoylglycerol + Diphosphate  (cytosol)
   Genes: Staphylococcus_epidermidis_NIHLM070__.RAST.CDS.368
   MetaNetX MNXR68649

44. Phosphatidylglycerol synthase (n-C14:1), EC 2.7.8.5
   CDP-1,2-ditetradec-7-enoylglycerol + Glycerol 3-phosphate => CMP + H+ + Phosphatidylglycerophosphate (ditetradec-7-enoyl, n-C14:1)  (cytosol)
   Genes: Staphylococcus_epidermidis_NIHLM070__.RAST.CDS.392
   MetaNetX MNXR69694

45. Lysophospholipase L1 (2-acylglycerophosphotidate, n-C14:1), EC 3.1.1.5
   1-tetradec-7-enoyl-sn-glycerol 3-phosphate + H2O => Glycerol 3-phosphate + H+ + tetradecenoate (n-C14:1)  (cytosol)
   Genes: Staphylococcus_epidermidis_NIHLM070__.RAST.CDS.412 or Staphylococcus_epidermidis_NIHLM070__.RAST.CDS.1060
   MetaNetX MNXR69333

46. glycerol-3-phosphate acyltransferase (C16:0), EC 2.3.1.15
   Glycerol 3-phosphate + Palmitoyl-ACP (n-C16:0ACP) => 1-hexadecanoyl-sn-glycerol 3-phosphate + acyl carrier protein  (cytosol)
   Genes: Staphylococcus_epidermidis_NIHLM070__.RAST.CDS.331 and Staphylococcus_epidermidis_NIHLM070__.RAST.CDS.513
   MetaNetX MNXR69067

47. palmitoyl-1-acylglycerol-3-phosphate O-acyltransferase, EC 2.3.1.51
   1-hexadecanoyl-sn-glycerol 3-phosphate + Palmitoyl-CoA (n-C16:0CoA) => CoA + 1,2-dihexadecanoyl-sn-glycerol 3-phosphate  (cytosol)
   Genes: Staphylococcus_epidermidis_NIHLM070__.RAST.CDS.1025
   MetaNetX MNXR94332

48. CDP-diacylglycerol synthetase (n-C16:0), EC 2.7.7.41
   CTP + H+ + 1,2-dihexadecanoyl-sn-glycerol 3-phosphate => CDP-1,2-dihexadecanoylglycerol + Diphosphate  (cytosol)
   Genes: Staphylococcus_epidermidis_NIHLM070__.RAST.CDS.368
   MetaNetX MNXR82153

49. Phosphatidylglycerol synthase (n-C16:0), EC 2.7.8.5
   CDP-1,2-dihexadecanoylglycerol + Glycerol 3-phosphate => CMP + H+ + Phosphatidylglycerophosphate (dihexadecanoyl, n-C16:0)  (cytosol)
   Genes: Staphylococcus_epidermidis_NIHLM070__.RAST.CDS.392
   MetaNetX MNXR69695

50. 1-hexadecanoyl-sn-glycerol 3-phosphate O-acyltransferase (n-C16:0), EC 2.3.1.51
   1-hexadecanoyl-sn-glycerol 3-phosphate + Palmitoyl-ACP (n-C16:0ACP) => acyl carrier protein + 1,2-dihexadecanoyl-sn-glycerol 3-phosphate  (cytosol)
   Genes: Staphylococcus_epidermidis_NIHLM070__.RAST.CDS.1025
   MetaNetX MNXR81583

51. Lysophospholipase L1 (2-acylglycerophosphotidate, n-C16:0), EC 3.1.1.5
   1-hexadecanoyl-sn-glycerol 3-phosphate + H2O => Glycerol 3-phosphate + H+ + Hexadecanoate (n-C16:0)  (cytosol)
   Genes: Staphylococcus_epidermidis_NIHLM070__.RAST.CDS.412 or Staphylococcus_epidermidis_NIHLM070__.RAST.CDS.1060
   MetaNetX MNXR69334

52. glycerol-3-phosphate acyltransferase (C16:1), EC 2.3.1.15
   Glycerol 3-phosphate + cis-hexadec-9-enoyl-[acyl-carrier protein] (n-C16:1) => 1-hexadec-9-enoyl-sn-glycerol 3-phosphate + acyl carrier protein  (cytosol)
   Genes: Staphylococcus_epidermidis_NIHLM070__.RAST.CDS.331 and Staphylococcus_epidermidis_NIHLM070__.RAST.CDS.513
   MetaNetX MNXR82925

53. 1-hexadec-7-enoyl-sn-glycerol 3-phosphate O-acyltransferase (n-C16:1), EC 2.3.1.51
   1-hexadec-9-enoyl-sn-glycerol 3-phosphate + cis-hexadec-9-enoyl-[acyl-carrier protein] (n-C16:1) => acyl carrier protein + 1,2-dihexadec-9-enoyl-sn-glycerol 3-phosphate  (cytosol)
   Genes: Staphylococcus_epidermidis_NIHLM070__.RAST.CDS.1025
   MetaNetX MNXR81585

54. CDP-diacylglycerol synthetase (n-C16:1), EC 2.7.7.41
   CTP + H+ + 1,2-dihexadec-9-enoyl-sn-glycerol 3-phosphate => CDP-1,2-dihexadec-9-enoylglycerol + Diphosphate  (cytosol)
   Genes: Staphylococcus_epidermidis_NIHLM070__.RAST.CDS.368
   MetaNetX MNXR68652

55. Phosphatidylglycerol synthase (n-C16:1), EC 2.7.8.5
   CDP-1,2-dihexadec-9-enoylglycerol + Glycerol 3-phosphate => CMP + H+ + Phosphatidylglycerophosphate (dihexadec-9-enoyl, n-C16:1)  (cytosol)
   Genes: Staphylococcus_epidermidis_NIHLM070__.RAST.CDS.392
   MetaNetX MNXR69697

56. Lysophospholipase L1 (2-acylglycerophosphotidate, n-C16:1), EC 3.1.1.5
   1-hexadec-9-enoyl-sn-glycerol 3-phosphate + H2O => Glycerol 3-phosphate + H+ + Hexadecenoate (n-C16:1)  (cytosol)
   Genes: Staphylococcus_epidermidis_NIHLM070__.RAST.CDS.1060 or Staphylococcus_epidermidis_NIHLM070__.RAST.CDS.412
   MetaNetX MNXR80380

57. glycerol-3-phosphate acyltransferase (C18:0), EC 2.3.1.15
   Glycerol 3-phosphate + Octadecanoyl-ACP (n-C18:0ACP) => 1-octadecanoyl-sn-glycerol 3-phosphate + acyl carrier protein  (cytosol)
   Genes: Staphylococcus_epidermidis_NIHLM070__.RAST.CDS.513 and Staphylococcus_epidermidis_NIHLM070__.RAST.CDS.331
   MetaNetX MNXR82926

58. 1-octadecanoyl-sn-glycerol 3-phosphate O-acyltransferase (n-C18:0), EC 2.3.1.51
   1-octadecanoyl-sn-glycerol 3-phosphate + Octadecanoyl-ACP (n-C18:0ACP) => acyl carrier protein + 1,2-dioctadecanoyl-sn-glycerol 3-phosphate  (cytosol)
   Genes: Staphylococcus_epidermidis_NIHLM070__.RAST.CDS.1025
   MetaNetX MNXR81586

59. Lysophospholipase L1 (2-acylglycerophosphotidate, n-C18:0), EC 3.1.1.5
   1-octadecanoyl-sn-glycerol 3-phosphate + H2O => Glycerol 3-phosphate + H+ + octadecanoate (n-C18:0)  (cytosol)
   Genes: Staphylococcus_epidermidis_NIHLM070__.RAST.CDS.1060 or Staphylococcus_epidermidis_NIHLM070__.RAST.CDS.412
   MetaNetX MNXR69336

60. glycerol-3-phosphate acyltransferase (C18:1), EC 2.3.1.15
   Glycerol 3-phosphate + cis-octadec-11-enoyl-[acyl-carrier protein] (n-C18:1) => 1-octadec-11-enoyl-sn-glycerol 3-phosphate + acyl carrier protein  (cytosol)
   Genes: Staphylococcus_epidermidis_NIHLM070__.RAST.CDS.513 and Staphylococcus_epidermidis_NIHLM070__.RAST.CDS.331
   MetaNetX MNXR82928

61. 1-octadec-7-enoyl-sn-glycerol 3-phosphate O-acyltransferase (n-C18:1), EC 2.3.1.51
   1-octadec-11-enoyl-sn-glycerol 3-phosphate + cis-octadec-11-enoyl-[acyl-carrier protein] (n-C18:1) => acyl carrier protein + 1,2-dioctadec-11-enoyl-sn-glycerol 3-phosphate  (cytosol)
   Genes: Staphylococcus_epidermidis_NIHLM070__.RAST.CDS.1025
   MetaNetX MNXR81588

62. CDP-diacylglycerol synthetase (n-C18:1), EC 2.7.7.41
   CTP + H+ + 1,2-dioctadec-11-enoyl-sn-glycerol 3-phosphate => CDP-1,2-dioctadec-11-enoylglycerol + Diphosphate  (cytosol)
   Genes: Staphylococcus_epidermidis_NIHLM070__.RAST.CDS.368
   MetaNetX MNXR68654

63. Phosphatidylglycerol synthase (n-C18:1), EC 2.7.8.5
   CDP-1,2-dioctadec-11-enoylglycerol + Glycerol 3-phosphate => CMP + H+ + Phosphatidylglycerophosphate (dioctadec-11-enoyl, n-C18:1)  (cytosol)
   Genes: Staphylococcus_epidermidis_NIHLM070__.RAST.CDS.392
   MetaNetX MNXR69699

64. Lysophospholipase L1 (2-acylglycerophosphotidate, n-C18:1), EC 3.1.1.5
   1-octadec-11-enoyl-sn-glycerol 3-phosphate + H2O => Glycerol 3-phosphate + H+ + octadecenoate (n-C18:1)  (cytosol)
   Genes: Staphylococcus_epidermidis_NIHLM070__.RAST.CDS.1060 or Staphylococcus_epidermidis_NIHLM070__.RAST.CDS.412
   MetaNetX MNXR69337

65. anteisopentadecanoyl-glycerol-3-phosphate O-acyltransferase, EC 2.3.1.15
   fa4coa,Anteiso-C15:0 CoA Anteisopentadecanoyl-CoA + Glycerol 3-phosphate + H+ => 1-anteisopentadecanoyl-sn-glycerol 3-phosphate (12-methyl-tetradecanoyl, anteiso-C15) + CoA  (cytosol)
   Genes: Staphylococcus_epidermidis_NIHLM070__.RAST.CDS.331 and Staphylococcus_epidermidis_NIHLM070__.RAST.CDS.513
   MetaNetX MNXR28666

66. anteisopentadecanoyl-1-acylglycerol-3-phosphate O-acyltransferase, EC 2.3.1.51
   1-anteisopentadecanoyl-sn-glycerol 3-phosphate (12-methyl-tetradecanoyl, anteiso-C15) + fa4coa,Anteiso-C15:0 CoA Anteisopentadecanoyl-CoA => CoA + H+ + 1,2-dianteisopentadecanoyl-sn-glycerol 3-phosphate (12-methyl-tetradecanoyl, anteiso-C15)  (cytosol)
   Genes: Staphylococcus_epidermidis_NIHLM070__.RAST.CDS.1025
   MetaNetX MNXR28675

67. anteisopentadecanoyl-phosphatidate cytidylyltransferase, EC 2.7.7.41
   CTP + H+ + 1,2-dianteisopentadecanoyl-sn-glycerol 3-phosphate (12-methyl-tetradecanoyl, anteiso-C15) => CDP-1,2-dianteisopentadecanoylglycerol (12-methyl-tetradecanoyl, anteiso-C15) + Diphosphate  (cytosol)
   Genes: Staphylococcus_epidermidis_NIHLM070__.RAST.CDS.368
   MetaNetX MNXR80505

68. anteisopentadecanoyl-CDPdiacylglycerolsn-glycerol-3-phosphate 3-phosphatidyltransferase, EC 2.7.8.5
   CDP-1,2-dianteisopentadecanoylglycerol (12-methyl-tetradecanoyl, anteiso-C15) + Glycerol 3-phosphate => CMP + H+ + Phosphatidylglycerophosphate (12-methyl-tetradecanoyl, anteiso-C15)  (cytosol)
   Genes: Staphylococcus_epidermidis_NIHLM070__.RAST.CDS.392
   MetaNetX MNXR28720

69. anteisoheptadecanoyl-glycerol-3-phosphate O-acyltransferase, EC 2.3.1.15
   fa12coa,Anteiso-C17:0 CoA Anteisoheptadecanoyl-CoA + Glycerol 3-phosphate => 1-anteisoheptadecanoyl-sn-glycerol 3-phosphate (14-methyl-hexadecanoyl, anteiso-C17) + CoA  (cytosol)
   Genes: Staphylococcus_epidermidis_NIHLM070__.RAST.CDS.513 and Staphylococcus_epidermidis_NIHLM070__.RAST.CDS.331
   MetaNetX MNXR28663

70. anteisoheptadecanoyl-1-acylglycerol-3-phosphate O-acyltransferase, EC 2.3.1.51
   1-anteisoheptadecanoyl-sn-glycerol 3-phosphate (14-methyl-hexadecanoyl, anteiso-C17) + fa12coa,Anteiso-C17:0 CoA Anteisoheptadecanoyl-CoA => CoA + 1,2-dianteisoheptadecanoyl-sn-glycerol 3-phosphate (14-methyl-hexadecanoyl, anteiso-C17)  (cytosol)
   Genes: Staphylococcus_epidermidis_NIHLM070__.RAST.CDS.1025
   MetaNetX MNXR28671

71. anteisoheptadecanoyl-phosphatidate cytidylyltransferase, EC 2.7.7.41
   CTP + H+ + 1,2-dianteisoheptadecanoyl-sn-glycerol 3-phosphate (14-methyl-hexadecanoyl, anteiso-C17) => CDP-1,2-dianteisoheptadecanoylglycerol (14-methyl-hexadecanoyl, anteiso-C17) + Diphosphate  (cytosol)
   Genes: Staphylococcus_epidermidis_NIHLM070__.RAST.CDS.368
   MetaNetX MNXR80502

72. anteisoheptadecanoyl-CDPdiacylglycerolsn-glycerol-3-phosphate 3-phosphatidyltransferase, EC 2.7.8.5
   CDP-1,2-dianteisoheptadecanoylglycerol (14-methyl-hexadecanoyl, anteiso-C17) + Glycerol 3-phosphate => CMP + H+ + Phosphatidylglycerophosphate (14-methyl-hexadecanoyl, anteiso-C17)  (cytosol)
   Genes: Staphylococcus_epidermidis_NIHLM070__.RAST.CDS.392
   MetaNetX MNXR28717

73. anteisoheptadecanoyl-Phosphatidylglycerophosphate phosphohydrolase, EC 3.1.3.27
   H2O + Phosphatidylglycerophosphate (14-methyl-hexadecanoyl, anteiso-C17) => Phosphatidylglycerol (14-methyl-hexadecanoyl, anteiso-C17) + phosphate  (cytosol)
   MetaNetX MNXR28723

74. anteisoheptadecanoyl-CDPdiacylglycerol-serine O-phosphatidyltransferase, EC 2.7.8.8
   CDP-1,2-dianteisoheptadecanoylglycerol (14-methyl-hexadecanoyl, anteiso-C17) + L-serine => CMP + H+ + Phosphatidylserine (14-methyl-hexadecanoyl, anteiso-C17)  (cytosol)
   MetaNetX MNXR28684

75. anteisoheptadecanoyl-phosphatidylserine decarboxylase, EC 4.1.1.65
   H+ + Phosphatidylserine (14-methyl-hexadecanoyl, anteiso-C17) => CO2 + Phosphatidylethanolamine (14-methyl-hexadecanoyl, anteiso-C17)  (cytosol)
   MetaNetX MNXR28690

76. isotetradecanoyl-glycerol-3-phosphate O-acyltransferase, EC 2.3.1.15
   Glycerol 3-phosphate + H+ + fa1coa,Iso-C14:0 CoA Isotetradecanoyl-CoA => 1-isotetradecanoyl-sn-glycerol 3-phosphate (12-methyl-tridecanoyl, iso-C14) + CoA  (cytosol)
   Genes: Staphylococcus_epidermidis_NIHLM070__.RAST.CDS.331 and Staphylococcus_epidermidis_NIHLM070__.RAST.CDS.513
   MetaNetX MNXR28664

77. isotetradecanoyl-1-acylglycerol-3-phosphate O-acyltransferase, EC 2.3.1.51
   1-isotetradecanoyl-sn-glycerol 3-phosphate (12-methyl-tridecanoyl, iso-C14) + fa1coa,Iso-C14:0 CoA Isotetradecanoyl-CoA => CoA + H+ + 1,2-diisotetradecanoyl-sn-glycerol 3-phosphate (12-methyl-tridecanoyl, iso-C14)  (cytosol)
   Genes: Staphylococcus_epidermidis_NIHLM070__.RAST.CDS.1025
   MetaNetX MNXR28673

78. isotetradecanoyl-phosphatidate cytidylyltransferase, EC 2.7.7.41
   CTP + H+ + 1,2-diisotetradecanoyl-sn-glycerol 3-phosphate (12-methyl-tridecanoyl, iso-C14) => CDP-1,2-diisotetradecanoylglycerol (12-methyl-tridecanoyl, iso-C14) + Diphosphate  (cytosol)
   Genes: Staphylococcus_epidermidis_NIHLM070__.RAST.CDS.368
   MetaNetX MNXR80503

79. isotetradecanoyl-CDPdiacylglycerolsn-glycerol-3-phosphate 3-phosphatidyltransferase, EC 2.7.8.5
   CDP-1,2-diisotetradecanoylglycerol (12-methyl-tridecanoyl, iso-C14) + Glycerol 3-phosphate => CMP + H+ + Phosphatidylglycerophosphate (12-methyltridecanoyl, iso-C14)  (cytosol)
   Genes: Staphylococcus_epidermidis_NIHLM070__.RAST.CDS.392
   MetaNetX MNXR28718

80. isopentadecanoyl-glycerol-3-phosphate O-acyltransferase, EC 2.3.1.15
   Glycerol 3-phosphate + H+ + fa3coa,Iso-C15:0 CoA Isopentadecanoyl-CoA => 1-isopentadecanoyl-sn-glycerol 3-phosphate (13-methyl-tetradecanoyl, iso-C15) + CoA  (cytosol)
   Genes: Staphylococcus_epidermidis_NIHLM070__.RAST.CDS.331 and Staphylococcus_epidermidis_NIHLM070__.RAST.CDS.513
   MetaNetX MNXR28665

81. isopentadecanoyl-1-acylglycerol-3-phosphate O-acyltransferase, EC 2.3.1.51
   1-isopentadecanoyl-sn-glycerol 3-phosphate (13-methyl-tetradecanoyl, iso-C15) + fa3coa,Iso-C15:0 CoA Isopentadecanoyl-CoA => CoA + H+ + 1,2-diisopentadecanoyl-sn-glycerol 3-phosphate (13-methyl-tetradecanoyl, iso-C15)  (cytosol)
   Genes: Staphylococcus_epidermidis_NIHLM070__.RAST.CDS.1025
   MetaNetX MNXR28674

Subsystem: Glycerophospholipid metabolism